# De Novo Triacylglycerol Biosynthesis TG(20:3(5Z,8Z,11Z)/20:4(5Z,8Z,11Z,14Z)/20:3(5Z,8Z,11Z)) (SMP0136659)

Organism: Mus musculus
Category: Metabolite Pathway / Metabolic

## Reactions among these elements
1. Dihydroxyacetone phosphate + NADH => Glycerol 3-phosphate + NAD; catalysed by Glycerol-3-phosphate dehydrogenase [NAD(+)], cytoplasmic (Gpd1)
2. Meadoyl-CoA + Glycerol 3-phosphate => Coenzyme A + LysoPA(20:3(5Z,8Z,11Z)/0:0); catalysed by Glycerol-3-phosphate acyltransferase (Gpam)
3. LysoPA(20:3(5Z,8Z,11Z)/0:0) + Arachidonyl-CoA => Coenzyme A + PA(20:3(5Z,8Z,11Z)/20:4(5Z,8Z,11Z,14Z)); catalysed by 1-Acyl-sn-glycerol-3-phosphate acyltransferase (Agpat2)
4. PA(20:3(5Z,8Z,11Z)/20:4(5Z,8Z,11Z,14Z)) + Water => DG(20:3(5Z,8Z,11Z)/20:4(5Z,8Z,11Z,14Z)/0:0) + Phosphate; catalysed by Phosphatidate phosphatase (Lpin1)
5. DG(20:3(5Z,8Z,11Z)/20:4(5Z,8Z,11Z,14Z)/0:0) + Meadoyl-CoA => TG(20:3(5Z,8Z,11Z)/20:4(5Z,8Z,11Z,14Z)/20:3(5Z,8Z,11Z)) + Coenzyme A; catalysed by Diacylglycerol O-acyltransferase

## Proteins
Glycerol-3-phosphate dehydrogenase [NAD(+)], cytoplasmic (Gpd1, P13707); Glycerol-3-phosphate dehydrogenase [NAD(+)], cytoplasmic (Gpd1, Q5DTS5); Glycerol-3-phosphate acyltransferase; 1-acyl-sn-glycerol-3-phosphate acyltransferase

## Genes in the diagram
Gpam, Agpat1, Lpin1, Dgat1

## Metabolites
Arachidonyl-CoA; Coenzyme A; DG(20:3(5Z,8Z,11Z)/20:4(5Z,8Z,11Z,14Z)/0:0); Dihydroxyacetone phosphate; Glycerol 3-phosphate; Hydrogen Ion; LysoPA(20:3(5Z,8Z,11Z)/0:0); Meadoyl-CoA; NAD; NADH; PA(20:3(5Z,8Z,11Z)/20:4(5Z,8Z,11Z,14Z)); Phosphate; TG(20:3(5Z,8Z,11Z)/20:4(5Z,8Z,11Z,14Z)/20:3(5Z,8Z,11Z)); Water

## Summary
A triglyceride (TG, triacylglycerol, TAG, or triacylglyceride) is an ester derived from glycerol and three fatty acids. Triglycerides are the main constituents of body fat in humans and other animals, as well as vegetable fat. They are also present in the blood to enable the bidirectional transference of adipose fat and blood glucose from the liver, and are a major component of human skin oils. (Wikipedia) De novo biosynthesis of triglycerides is also known as the phosphatidic acid pathway, and it is mainly associated with the liver and adipose tissue. All membrane-localized enzymes are coloured dark green in the image. First, dihydroxyacetone phosphate (or glycerone phosphate) from glycolysis is used by the cytosolic enzyme glycerol-3-phosphate dehydrogenase [NAD(+)] to synthesize sn-glycerol 3-phosphate. Second, the mitochondrial outer membrane enzyme glycerol-3-phosphate acyltransferase esterifies an acyl-group to the sn-1 position of sn-glycerol 3-phosphate to form 1-acyl-sn-glycerol 3-phosphate (lysophosphatidic acid or LPA). The next three steps are localized to the endoplasmic reticulum membrane. The enzyme 1-acyl-sn-glycerol-3-phosphate acyltransferase converts LPA into phosphatidic acid (1,2-diacyl-sn-glycerol 3-phosphate) by esterifying an acyl-group to the sn-2 position of the glycerol backbone. Next, magnesium-dependent phosphatidate phosphatase catalyzes the conversion of phosphatidic acid into diacylglycerol. Last, the enzyme diacylglycerol O-acyltransferase synthesizes triacylglycerol from diacylglycerol and a fatty acyl-CoA.

## References
PMID 3027100, PMID 3755721, PMID 3015943, PMID 1721057, PMID 16682971, PMID 16141072, PMID 9299423, PMID 14656967, PMID 15367102, PMID 11792863, PMID 11138012, PMID 9789033